carveme_com (YunliEricHsieh/IMIC): Reactions with no subsystem (part 26 of 64)
Organism: an organism or community that the file does not name
20797 reactions and 10497 genes.

reaction | equation | compartment | EC | gene rule | PMID
MNXR100390_c12 | MNXM3 + MNXM341 → MNXM1 + MNXM40333 + MNXM734080 | cytosol_12 | - | HLV32_RS06650 | -
MNXR151587_c12_r | MNXM1 + MNXM159 + MNXM23 → MNXM13 + MNXM726902 | cytosol_12 | - | - | -
MNXR134245_c12 | 2 H2O + 2 MNXM13 + 2 MNXM1499 → 2 MNXM1 + MNXM735438 + 2 MNXM9 + 2 MNXM159 | cytosol_12 | - | - | -
MNXR188559_c12 | MNXM159 + MNXM727276 → MNXM39 + MNXM1106156 | cytosol_12 | - | HLV32_RS00670 or HLV32_RS08445 | -
MNXR188621_c12 | MNXM5 + MNXM1106156 → MNXM1 + MNXM738702 + MNXM1104673 | cytosol_12 | - | HLV32_RS00670 or HLV32_RS08445 | -
MNXR188621_c12_r | MNXM1 + MNXM738702 + MNXM1104673 → MNXM5 + MNXM1106156 | cytosol_12 | - | - | -
MNXR189818_c12 | MNXM1105936 + MNXM1106156 → MNXM1105762 + MNXM1104673 | cytosol_12 | - | HLV32_RS04710 or HLV32_RS09565 | -
MNXR189818_c12_r | MNXM1105762 + MNXM1104673 → MNXM1105936 + MNXM1106156 | cytosol_12 | - | - | -
MNXR96367_c12 | MNXM1105936 + MNXM733506 → MNXM1105762 + MNXM737234 | cytosol_12 | - | HLV32_RS08580 | -
MNXR157283_c12 | MNXM1105762 + MNXM12236 → MNXM1105936 + MNXM12233 | cytosol_12 | - | HLV32_RS03770 or HLV32_RS03765 or HLV32_RS05780 or HLV32_RS11720 or (HLV32_RS03770 and HLV32_RS03765) | -
MNXR153198_c12 | MNXM1105936 + MNXM90 → MNXM457 + MNXM1105762 | cytosol_12 | - | HLV32_RS01250 | -
MNXR101753_c12 | MNXM1 + MNXM1105762 + MNXM1102150 → MNXM1105936 + MNXM1104393 | cytosol_12 | - | HLV32_RS00130 or HLV32_RS10170 | -
MNXR145582_c12 | MNXM123 + MNXM1104393 → MNXM1 + MNXM1103936 + MNXM738804 | cytosol_12 | - | - | -
MNXR191099_c12 | MNXM39 + MNXM3 + MNXM1103936 → MNXM9 + MNXM40333 + MNXM1102376 | cytosol_12 | - | HLV32_RS04560 or HLV32_RS06355 | -
MNXR190625_c12 | MNXM1103365 + MNXM1102376 → MNXM1103936 + MNXM1104518 | cytosol_12 | - | HLV32_RS12980 | -
MNXR157527_c12 | MNXM1103936 + MNXM1093006 → MNXM729302 + MNXM1102150 + MNXM1093007 | cytosol_12 | - | - | -
MNXR157528_c12 | MNXM8 + MNXM1093007 → MNXM1 + MNXM10 + MNXM1093008 | cytosol_12 | - | HLV32_RS11310 | -
MNXR157526_c12 | MNXM1 + MNXM29 + MNXM1093008 → MNXM13 + MNXM1093006 | cytosol_12 | - | - | -
MNXR136160_c12 | H2O + MNXM13 + MNXM3 + MNXM1105983 → 2 MNXM1 + MNXM9 + MNXM40333 + MNXM737371 | cytosol_12 | - | HLV32_RS05100 | -
MNXR180446_c12_r | MNXM1 + MNXM726902 + MNXM738702 → H2O + MNXM1103447 + MNXM5 | cytosol_12 | - | - | -
MNXR153861_c12 | MNXM1 + MNXM10 + MNXM1103447 → MNXM8 + MNXM1091698 | cytosol_12 | - | HLV32_RS11835 | -
MNXR153861_c12_r | MNXM8 + MNXM1091698 → MNXM1 + MNXM10 + MNXM1103447 | cytosol_12 | - | - | -
MNXR153859_c12 | MNXM1 + MNXM10 + MNXM732866 → MNXM8 + MNXM1091697 | cytosol_12 | - | HLV32_RS10780 | -
MNXR153859_c12_r | MNXM8 + MNXM1091697 → MNXM1 + MNXM10 + MNXM732866 | cytosol_12 | - | HLV32_RS05545 | -
MNXR95419_c12 | MNXM1 + MNXM10 + MNXM1467 → MNXM8 + MNXM664 | cytosol_12 | - | - | -
MNXR190573_c12 | MNXM8 + MNXM727276 + MNXM664 → MNXM1 + MNXM10 + MNXM1104266 + MNXM75 | cytosol_12 | - | HLV32_RS02515 | -
MNXR95709_c12 | MNXM1 + MNXM10 + MNXM435 → MNXM8 + MNXM89612 | cytosol_12 | - | HLV32_RS00360 | -
MNXR100326_c12 | MNXM8 + MNXM89612 → MNXM1 + MNXM10 + MNXM460 | cytosol_12 | - | HLV32_RS00360 | -
MNXR95725_c12 | MNXM1 + MNXM10 + MNXM75 → MNXM8 + MNXM1108092 | cytosol_12 | - | HLV32_RS00360 | -
MNXR95725_c12_r | MNXM8 + MNXM1108092 → MNXM1 + MNXM10 + MNXM75 | cytosol_12 | - | HLV32_RS08335 | -
MNXR95790_c12 | MNXM1 + MNXM10 + MNXM1744 → MNXM8 + MNXM90191 | cytosol_12 | - | HLV32_RS00360 | -
MNXR152733_c12 | MNXM8 + MNXM1018 → MNXM1 + MNXM10 + MNXM731281 | cytosol_12 | - | - | -
MNXR192398_c12 | MNXM1 + MNXM10 + MNXM1106 → MNXM8 + MNXM1107675 | cytosol_12 | - | HLV32_RS02355 | -
MNXR152875_c12_r | MNXM877 + MNXM1107675 → H2O + MNXM1103715 | cytosol_12 | - | HLV32_RS00360 | -
MNXR152875_c12 | H2O + MNXM1103715 → MNXM877 + MNXM1107675 | cytosol_12 | - | HLV32_RS01575 | -
MNXR192398_c12_r | MNXM8 + MNXM1107675 → MNXM1 + MNXM10 + MNXM1106 | cytosol_12 | - | - | -
MNXR97524_c12 | MNXM1 + MNXM10 + MNXM606 → H2O + MNXM8 + MNXM132 | cytosol_12 | - | - | -
MNXR97512_c12 | MNXM132 + MNXM83 → MNXM11 + MNXM100 | cytosol_12 | - | - | -
MNXR191085_c12 | MNXM83 + MNXM100 → MNXM11 + MNXM1103344 | cytosol_12 | - | HLV32_RS00290 | -
MNXR188567_c12 | 5 MNXM83 + MNXM1103344 → 5 MNXM11 + MNXM811 | cytosol_12 | - | HLV32_RS00670 or HLV32_RS08445 | -
MNXR95451_c12_r | MNXM11 + MNXM40333 → MNXM728294 + MNXM332 | cytosol_12 | - | HLV32_RS00360 | -
MNXR95451_c12 | MNXM728294 + MNXM332 → MNXM11 + MNXM40333 | cytosol_12 | - | - | -
MNXR144933_c12_r | MNXM11 + MNXM1104754 → MNXM1 + MNXM1101474 + MNXM1106067 | cytosol_12 | - | HLV32_RS02805 or HLV32_RS11540 | -
MNXR190281_c12 | MNXM729302 + MNXM3 + MNXM1101474 → 2 MNXM1 + MNXM9 + MNXM40333 + MNXM1103718 | cytosol_12 | - | HLV32_RS04460 | -
MNXR97054_c12 | MNXM266 + MNXM1103718 → MNXM1102191 + MNXM411 | cytosol_12 | - | HLV32_RS07435 | -
MNXR188503_c12 | MNXM3 + MNXM1102191 → MNXM40333 + MNXM1103718 | cytosol_12 | - | - | -
MNXR190876_c12 | MNXM1 + MNXM1103718 + MNXM90509 → MNXM11 + MNXM4507 | cytosol_12 | - | (HLV32_RS05410 and HLV32_RS05405) or (HLV32_RS05410 and HLV32_RS06950) or (HLV32_RS06945 and HLV32_RS06950) or (HLV32_RS05400 and HLV32_RS11670 and HLV32_RS11675) | -
MNXR188491_c12_r | MNXM11 + MNXM1108016 → MNXM1 + MNXM1104453 + MNXM274 | cytosol_12 | - | HLV32_RS08720 | -
MNXR153056_c12 | MNXM1104453 + MNXM3 → MNXM11 + MNXM728132 | cytosol_12 | - | - | -
MNXR188513_c12_r | MNXM11 + MNXM1103300 → MNXM1 + MNXM1108016 + MNXM3 | cytosol_12 | - | HLV32_RS03090 or HLV32_RS09255 or HLV32_RS11865 | -
MNXR190886_c12_r | MNXM1 + MNXM145 → MNXM39 + MNXM1102294 | cytosol_12 | - | - | -
MNXR99475_c12 | MNXM39 + MNXM8 → MNXM13 + MNXM10 | cytosol_12 | - | HLV32_RS03505 | -
MNXR192657_c12 | MNXM1 + MNXM10 + MNXM1105927 → MNXM8 + MNXM1107623 | cytosol_12 | - | HLV32_RS05385 or HLV32_RS07420 | -
MNXR159783_c12 | MNXM735438 + MNXM1107623 + MNXM218 → 6 MNXM1 + MNXM75 + MNXM1105927 + MNXM107 | cytosol_12 | - | - | -
MNXR192636_c12 | H2O + MNXM1105927 → MNXM9 + MNXM270 | cytosol_12 | - | HLV32_RS02675 or HLV32_RS02945 | -
MNXR192609_c12 | MNXM270 + MNXM3 → MNXM1 + MNXM40333 + MNXM1105927 | cytosol_12 | - | HLV32_RS10225 | -
MNXR192638_c12 | MNXM1 + MNXM3 + MNXM1105927 → MNXM11 + MNXM1105936 | cytosol_12 | - | HLV32_RS02535 | -
MNXR99245_c12 | 6 H2O + 6 MNXM8 + MNXM3 + MNXM314 + 7 MNXM727276 + 6 MNXM1105936 → 6 MNXM1 + 6 MNXM10 + MNXM11 + MNXM728294 + 7 MNXM1104266 + 6 MNXM1105762 | cytosol_12 | - | HLV32_RS11480 | -
MNXR99876_c12 | MNXM1 + MNXM77 + MNXM10 → MNXM8 + MNXM66 | cytosol_12 | - | - | -
MNXR99877_c12 | MNXM5 + MNXM66 → MNXM1 + MNXM77 + MNXM738702 | cytosol_12 | - | HLV32_RS11045 | -
MNXR123302_c12 | MNXM1 + MNXM738702 + MNXM1526 → MNXM5 + MNXM2861 | cytosol_12 | - | - | -
MNXR123302_c12_r | MNXM5 + MNXM2861 → MNXM1 + MNXM738702 + MNXM1526 | cytosol_12 | - | HLV32_RS04360 | -
MNXR153794_c12 | MNXM1 + MNXM738702 + MNXM732880 → MNXM5 + MNXM2861 | cytosol_12 | - | - | -
MNXR153794_c12_r | MNXM5 + MNXM2861 → MNXM1 + MNXM738702 + MNXM732880 | cytosol_12 | - | HLV32_RS11080 | -
MNXR95065_c12 | MNXM1 + MNXM738702 + MNXM963 → MNXM5 + MNXM341 | cytosol_12 | - | none (spontaneous) | -
MNXR94991_c12 | H2O + MNXM5 + MNXM422 → 2 MNXM1 + MNXM738702 + MNXM192 | cytosol_12 | - | - | -
MNXR113545_c12 | MNXM69 + MNXM192 → MNXM29 + MNXM172 | cytosol_12 | - | HLV32_RS05545 | -
MNXR104540_c12 | H2O + MNXM8 + MNXM172 → 2 MNXM1 + MNXM10 + MNXM25 | cytosol_12 | - | HLV32_RS02320 | -
MNXR100289_c12 | MNXM1 + MNXM10 + MNXM37 + MNXM20 → MNXM8 + 2 MNXM741173 | cytosol_12 | - | HLV32_RS02215 | -
MNXR190531_c12 | MNXM1104266 + MNXM741173 → MNXM1 + MNXM727276 + MNXM730 | cytosol_12 | - | HLV32_RS06470 | -
MNXR95270_c12 | MNXM1 + MNXM1103847 → MNXM13 + MNXM664 | cytosol_12 | - | HLV32_RS04940 | -
MNXR153145_c12 | MNXM729302 + MNXM13 + MNXM3 → 2 MNXM1 + MNXM40333 + MNXM138 | cytosol_12 | - | - | -
MNXR192558_c12 | MNXM1108206 + MNXM138 → MNXM1 + MNXM9 + MNXM465 | cytosol_12 | - | - | -
MNXR95272_c12 | MNXM1 + MNXM23 + MNXM256 → MNXM13 + MNXM148281 | cytosol_12 | - | HLV32_RS04940 | -
MNXR100482_c12 | H2O + MNXM13 → MNXM1 + MNXM60 | cytosol_12 | - | - | -
MNXR190583_c12 | MNXM1 + MNXM1102072 → MNXM13 + MNXM1103325 | cytosol_12 | - | HLV32_RS06115 | -
MNXR190686_c12 | MNXM1103325 + MNXM118 → MNXM1 + MNXM1101977 + MNXM124 | cytosol_12 | - | HLV32_RS02030 | -
MNXR191995_c12 | H2O + MNXM1101977 → MNXM168 + MNXM729972 | cytosol_12 | - | HLV32_RS00635 | -
MNXR133777_c12_r | MNXM168 + MNXM1103205 → MNXM9 + MNXM1105760 | cytosol_12 | - | HLV32_RS11725 | -
MNXR133777_c12 | MNXM9 + MNXM1105760 → MNXM168 + MNXM1103205 | cytosol_12 | - | HLV32_RS02170 or HLV32_RS05230 | -
MNXR189820_c12 | MNXM1103205 → MNXM1104056 | cytosol_12 | - | HLV32_RS08815 | -
MNXR189826_c12 | MNXM3 + MNXM1104056 → MNXM1 + MNXM1104453 + MNXM728294 | cytosol_12 | - | - | -
MNXR145113_c12 | MNXM1104453 + MNXM733114 → MNXM11 + MNXM1101285 | cytosol_12 | - | - | -
MNXR188119_c12 | MNXM3 + MNXM1101285 → MNXM40333 + MNXM1103285 | cytosol_12 | - | HLV32_RS11710 | -
MNXR145513_c12 | MNXM1 + MNXM1103285 + MNXM1106057 → MNXM9 + MNXM1104188 | cytosol_12 | - | HLV32_RS03340 | -
MNXR172278_c12 | H2O + MNXM1104188 → MNXM1 + MNXM1103285 + MNXM1105842 | cytosol_12 | - | - | -
MNXR190718_c12 | MNXM3 + MNXM1103285 → MNXM1103553 + MNXM40333 | cytosol_12 | - | HLV32_RS06735 | -
MNXR188167_c12 | 3 H2O + MNXM1103553 → 2 MNXM1 + MNXM39 + MNXM11 + MNXM1103734 | cytosol_12 | - | HLV32_RS05100 | -
MNXR190650_c12 | MNXM1 + MNXM29 + MNXM1104774 → MNXM13 + MNXM727276 + MNXM405 | cytosol_12 | - | - | -
MNXR190650_c12_r | MNXM13 + MNXM727276 + MNXM405 → MNXM1 + MNXM29 + MNXM1104774 | cytosol_12 | - | - | -
MNXR190460_c12 | MNXM1104774 + MNXM716 → MNXM1105939 + MNXM25 | cytosol_12 | - | HLV32_RS11835 | -
MNXR190462_c12 | MNXM1105939 + MNXM727276 → MNXM1104774 + MNXM1104266 | cytosol_12 | - | HLV32_RS04845 or HLV32_RS11605 | -
MNXR190494_c12 | 2 MNXM1104266 → MNXM727276 + MNXM1103802 | cytosol_12 | - | - | -
MNXR145223_c12 | H2O + MNXM1104266 + MNXM1103802 → MNXM1 + MNXM727276 + MNXM1104235 | cytosol_12 | - | HLV32_RS01310 or HLV32_RS07300 | -
MNXR145221_c12_r | 2 MNXM1 + 2 MNXM738702 + MNXM1104235 → 2 MNXM5 + MNXM727276 + MNXM1105057 | cytosol_12 | - | - | -
MNXR145221_c12 | 2 MNXM5 + MNXM727276 + MNXM1105057 → 2 MNXM1 + 2 MNXM738702 + MNXM1104235 | cytosol_12 | - | HLV32_RS07125 | -
MNXR195397_c12_r | MNXM1104235 → H2O + MNXM1137668 | cytosol_12 | - | - | -
MNXR195397_c12 | H2O + MNXM1137668 → MNXM1104235 | cytosol_12 | - | HLV32_RS02200 or HLV32_RS08000 or HLV32_RS07995 | -
MNXR195395_c12_r | MNXM1 + MNXM9 + MNXM40333 + MNXM1137668 → MNXM3 + MNXM60 + MNXM1104459 | cytosol_12 | - | - | -
MNXR195395_c12 | MNXM3 + MNXM60 + MNXM1104459 → MNXM1 + MNXM9 + MNXM40333 + MNXM1137668 | cytosol_12 | - | HLV32_RS10945 | -
MNXR95711_c12 | MNXM1 + MNXM738702 + MNXM435 → MNXM5 + MNXM89612 | cytosol_12 | - | HLV32_RS00360 | -
MNXR95750_c12 | H2O + MNXM5 + MNXM75 → 2 MNXM1 + MNXM738702 + MNXM26 | cytosol_12 | - | HLV32_RS00360 | -
MNXR95768_c12 | 2 MNXM1 + 2 H2O + MNXM584 → 2 MNXM729302 + MNXM13 + MNXM733673 | cytosol_12 | - | HLV32_RS00360 | -
MNXR100782_c12_r | MNXM13 + MNXM10 + MNXM20 → MNXM8 + MNXM89661 | cytosol_12 | - | - | -
MNXR100782_c12 | MNXM8 + MNXM89661 → MNXM13 + MNXM10 + MNXM20 | cytosol_12 | - | HLV32_RS07530 | -
MNXR100331_c12 | MNXM1 + MNXM10 + MNXM69 → MNXM8 + MNXM222 | cytosol_12 | - | HLV32_RS05170 | -
MNXR100338_c12 | MNXM735438 + MNXM222 → MNXM732620 + MNXM69 | cytosol_12 | - | HLV32_RS08935 or HLV32_RS09440 | -
MNXR100303_c12 | MNXM1 + 2 MNXM69 → MNXM13 + MNXM475 | cytosol_12 | - | HLV32_RS07060 | -
MNXR191121_c12_r | MNXM13 + MNXM738702 + MNXM20 → MNXM5 + MNXM89661 | cytosol_12 | - | HLV32_RS06115 or HLV32_RS07120 or HLV32_RS07990 or HLV32_RS09270 | -
MNXR95754_c12 | H2O + MNXM5 + MNXM821 → 2 MNXM1 + MNXM738702 + MNXM1094052 | cytosol_12 | - | HLV32_RS00360 | -
MNXR95897_c12_r | MNXM3 + MNXM1094052 → MNXM1499 + MNXM40333 | cytosol_12 | - | HLV32_RS08100 | -
MNXR95897_c12 | MNXM1499 + MNXM40333 → MNXM3 + MNXM1094052 | cytosol_12 | - | HLV32_RS07250 and HLV32_RS07245 and HLV32_RS07255 and HLV32_RS07260 and HLV32_RS11430 | -
MNXR94757_c12 | MNXM3 + MNXM34808 + MNXM402 → MNXM11 + MNXM728294 + MNXM733471 | cytosol_12 | - | - | -
MNXR95450_c12 | MNXM3 + MNXM728294 → 2 MNXM40333 | cytosol_12 | - | HLV32_RS07555 | -
MNXR154205_c12 | MNXM40333 + MNXM1091713 → MNXM3 + MNXM1091714 | cytosol_12 | - | HLV32_RS05880 | -
MNXR94759_c12 | MNXM3 + MNXM3447 + MNXM1107981 → MNXM11 + MNXM728294 + MNXM3693 | cytosol_12 | - | HLV32_RS12955 | -
MNXR190581_c12 | MNXM1103553 + MNXM728294 → MNXM40333 + MNXM1103285 | cytosol_12 | - | HLV32_RS07555 | -
MNXR146320_c12 | MNXM741334 + MNXM1103285 → H2O + MNXM729076 + MNXM436 | cytosol_12 | - | HLV32_RS01985 or HLV32_RS05535 | -
MNXR96118_c12 | MNXM3 + MNXM436 → MNXM40333 + MNXM344 | cytosol_12 | - | HLV32_RS02785 | -
MNXR190904_c12 | MNXM1104207 + MNXM344 → MNXM1 + MNXM1103302 + MNXM436 | cytosol_12 | - | - | -
MNXR190814_c12 | MNXM1 + H2O + MNXM1103302 → MNXM729302 + MNXM1104823 | cytosol_12 | - | HLV32_RS10950 | -
MNXR188529_c12 | H2O + MNXM1104823 → MNXM9 + MNXM1103104 | cytosol_12 | - | HLV32_RS08715 | -
MNXR133772_c12 | MNXM9 + MNXM1103104 → MNXM158 + MNXM1103205 | cytosol_12 | - | HLV32_RS01920 or (HLV32_RS08160 and HLV32_RS08155) | -
MNXR188732_c12 | MNXM761 + MNXM1103205 → MNXM9 + MNXM1104207 | cytosol_12 | - | HLV32_RS01920 or (HLV32_RS08160 and HLV32_RS08155) | -
MNXR190856_c12 | MNXM1 + H2O + MNXM1104207 → MNXM729302 + MNXM1103104 | cytosol_12 | - | - | -
MNXR188986_c12 | MNXM3 + MNXM1103104 → MNXM1 + MNXM40333 + MNXM1104823 | cytosol_12 | - | HLV32_RS00160 | -
MNXR188974_c12 | MNXM3 + MNXM1104823 → MNXM40333 + MNXM1102128 | cytosol_12 | - | HLV32_RS07085 | -
MNXR188501_c12 | MNXM3 + MNXM1102128 → MNXM40333 + MNXM1101474 | cytosol_12 | - | HLV32_RS02785 | -
MNXR190850_c12 | H2O + MNXM3 + MNXM37 + MNXM1101474 → 2 MNXM1 + MNXM9 + MNXM40333 + MNXM741173 + MNXM1103718 | cytosol_12 | - | - | -
MNXR153302_c12 | MNXM1 + MNXM1103718 + MNXM737414 → MNXM11 + MNXM736328 | cytosol_12 | - | HLV32_RS00825 | -
MNXR102590_c12 | MNXM736328 + MNXM66 → MNXM1 + MNXM1103302 + MNXM5272 | cytosol_12 | - | - | -
MNXR190870_c12 | MNXM3 + MNXM1103302 → MNXM40333 + MNXM1102191 | cytosol_12 | - | HLV32_RS00805 | -
MNXR146326_c12 | MNXM741334 + MNXM1102191 → H2O + MNXM729076 + MNXM411 | cytosol_12 | - | - | -
MNXR101939_c12 | MNXM3 + MNXM411 → MNXM40333 + MNXM360 | cytosol_12 | - | HLV32_RS03150 | -
MNXR101886_c12 | MNXM8 + MNXM360 → MNXM1 + MNXM5 + MNXM411 | cytosol_12 | - | HLV32_RS08290 | -
MNXR95788_c12 | MNXM1 + MNXM738702 + MNXM310 → MNXM5 + MNXM1744 | cytosol_12 | - | HLV32_RS00360 | -
MNXR96039_c12 | MNXM9 + MNXM5 + MNXM361 → MNXM1 + MNXM738702 + MNXM1177 | cytosol_12 | - | HLV32_RS06770 | -
MNXR96039_c12_r | MNXM1 + MNXM738702 + MNXM1177 → MNXM9 + MNXM5 + MNXM361 | cytosol_12 | - | - | -
MNXR125801_c12 | MNXM23 + MNXM361 → MNXM1 + 2 H2O + MNXM807 | cytosol_12 | - | HLV32_RS07060 | -
MNXR137141_c12 | MNXM1 + H2O + MNXM8868 → MNXM1105732 + MNXM738804 | cytosol_12 | - | HLV32_RS03780 | -
MNXR191256_c12 | MNXM1105732 + MNXM1105058 → MNXM23 + MNXM732376 | cytosol_12 | - | HLV32_RS12175 | -
MNXR95865_c12 | MNXM144 + MNXM23 → MNXM1105732 + MNXM244 | cytosol_12 | - | HLV32_RS01350 | -
MNXR154530_c12 | MNXM1105732 + H2O + MNXM8 → MNXM1 + MNXM729302 + MNXM10 + MNXM23 | cytosol_12 | - | HLV32_RS06940 | -
MNXR100325_c12 | MNXM1 + MNXM10 + MNXM392 → MNXM8 + MNXM732052 | cytosol_12 | - | HLV32_RS11390 | -
MNXR100328_c12 | MNXM3 + MNXM732052 → MNXM1 + MNXM40333 + MNXM727604 | cytosol_12 | - | HLV32_RS07060 | -
MNXR153007_c12 | MNXM1 + MNXM738702 + MNXM734859 → MNXM5 + MNXM732880 | cytosol_12 | - | HLV32_RS03425 or HLV32_RS08695 | -
MNXR96238_c12 | H2O + MNXM5 + MNXM457 → 2 MNXM1 + MNXM738702 + MNXM289 | cytosol_12 | - | HLV32_RS01460 | -
MNXR96078_c12 | MNXM1 + MNXM1108206 → MNXM1105732 + MNXM13 | cytosol_12 | - | HLV32_RS10430 | -
MNXR95693_c12 | MNXM1105732 → MNXM1105731 | cytosol_12 | - | HLV32_RS01915 or HLV32_RS09100 | -
MNXR190644_c12 | MNXM3 + 2 MNXM1105731 → MNXM1 + MNXM9 + MNXM40333 + MNXM1104679 | cytosol_12 | - | HLV32_RS00450 or HLV32_RS00940 or HLV32_RS07560 or HLV32_RS07465 or HLV32_RS13060 or HLV32_RS07765 | -
MNXR146695_c12 | MNXM3 + MNXM1104679 + MNXM1446 → MNXM1 + MNXM9 + MNXM40333 + MNXM732166 | cytosol_12 | - | HLV32_RS00925 | -
MNXR153048_c12 | 2 MNXM1 + MNXM1137656 + 2 MNXM490899 → H2O + MNXM739275 + MNXM729383 | cytosol_12 | - | - | -
MNXR100098_c12 | MNXM1 + MNXM738702 + MNXM729383 → MNXM5 + 2 MNXM490899 | cytosol_12 | - | HLV32_RS04545 or HLV32_RS11710 | -
MNXR100446_c12 | MNXM732620 + 2 MNXM490899 → 2 H2O + MNXM729383 | cytosol_12 | - | HLV32_RS11710 | -
MNXR100136_c12 | H2O + MNXM490899 → MNXM741173 + MNXM683 | cytosol_12 | - | HLV32_RS05225 | -
MNXR95828_c12 | H2O + MNXM683 → MNXM29 + MNXM738068 | cytosol_12 | - | HLV32_RS01310 or HLV32_RS07300 | -
MNXR132488_c12_r | MNXM404 + MNXM29 → MNXM1106761 + MNXM69 | cytosol_12 | - | - | -
BIOMASS_Reaction_12 | 0.513689 MNXM1105732 + 48.6015 H2O + 0.241055 MNXM1108206 + 0.001831 MNXM8 + 0.056843 MNXM741553 + 0.215096 MNXM1103553 + 0.000223 MNXM270 + 0.612638 MNXM29 + 0.450531 MNXM1106761 + 0.000447 MNXM5 + 54.1248 MNXM3 + 0.000576 MNXM727276 + 0.26316 MNXM741173 + 0.000223 MNXM256 + 0.09158 MNXM738068 + 0.26316 MNXM37 + 0.026166 MNXM286 + 0.000223 MNXM1102072 + 0.000223 MNXM1102376 + 0.000223 MNXM1103936 + 0.241055 MNXM1107821 + 0.221055 MNXM114 + 0.153686 MNXM738804 + 0.094738 MNXM1107769 + 0.343161 MNXM1106164 + 0.215792 MNXM737787 + 0.253687 MNXM142 + 0.295792 MNXM739527 + 0.000223 MNXM1105936 + 0.005205 MNXM128 + 0.004338 MNXM58 + 0.005205 MNXM735978 + 0.0001 MNXM90960 + 0.144104 MNXM1101474 + 0.133508 MNXM1103718 + 0.000709 MNXM731166 + 0.027017 MNXM344 + 0.006715 MNXM726711 + 0.007808 MNXM726712 + 0.000223 MNXM1102150 + 0.0001 MNXM223 + 0.185265 MNXM741664 + 0.137896 MNXM76 + 0.290529 MNXM728337 + 0.195193 MNXM95 + 0.008675 MNXM653 + 0.000691 MNXM2255 + 0.1 MNXM739668 + 0.027017 MNXM360 + 0.026166 MNXM394 + 0.000223 MNXM161 + 0.423162 MNXM199 + 0.000341 MNXM729215 → 53.95 MNXM1 + 53.9457 MNXM9 + 0.773903 MNXM11 + 53.95 MNXM40333 + BIOMASS | cytosol_12 | - | - | -
sink_BIOMASS[c12] | BIOMASS → | cytosol_12 | - | HLV32_RS05100 | -
MNXR173403_c12 | 2 MNXM1 + H2O + MNXM1015 → MNXM729302 + MNXM13 + MNXM732376 | cytosol_12 | - | - | -
MNXR188585_c12_r | MNXM13 + MNXM10 + MNXM1104535 → MNXM404 + MNXM8 + MNXM727276 | cytosol_12 | - | HLV32_RS06295 | -
MNXR134133_c12_r | MNXM729302 + MNXM732620 + MNXM404 → H2O + MNXM735438 + MNXM1106761 | cytosol_12 | - | - | -
MNXR95149_c12 | H2O + MNXM735438 + MNXM1106 → MNXM729302 + MNXM732620 + MNXM310 | cytosol_12 | - | - | -
MNXR101008_c12 | MNXM1 + MNXM10 + MNXM310 → MNXM8 + MNXM909 | cytosol_12 | - | HLV32_RS02185 or HLV32_RS12120 | -
MNXR95191_c12 | H2O + MNXM8 + MNXM422 → 2 MNXM1 + MNXM10 + MNXM192 | cytosol_12 | - | HLV32_RS10965 | -
MNXR100874_c12 | MNXM1 + MNXM10 + MNXM606 → H2O + MNXM8 + MNXM83 | cytosol_12 | - | HLV32_RS07125 | -
MNXR100796_c12 | MNXM83 → MNXM132 | cytosol_12 | - | HLV32_RS07120 or HLV32_RS09270 or HLV32_RS10625 | -
MNXR100796_c12_r | MNXM132 → MNXM83 | cytosol_12 | - | - | -
MNXR160189_c12 | MNXM83 + MNXM731636 → MNXM11 + MNXM811 | cytosol_12 | - | - | -
MNXR155802_c12 | MNXM8 + MNXM552 + MNXM811 → MNXM13 + MNXM10 + MNXM11 + MNXM2178 | cytosol_12 | - | HLV32_RS07060 | -
MNXR101448_c12 | MNXM10 + MNXM1168 → H2O + MNXM8 + MNXM606 | cytosol_12 | - | HLV32_RS06355 | -
MNXR190509_c12 | MNXM8 + MNXM727276 + MNXM75 → MNXM1 + MNXM10 + MNXM1104266 | cytosol_12 | - | HLV32_RS09800 | -
MNXR101863_c12 | MNXM1 + MNXM10 + MNXM509 → MNXM8 + MNXM223 | cytosol_12 | - | HLV32_RS08440 | -
MNXR191180_c12 | 2 MNXM735438 + MNXM223 → 2 MNXM1 + MNXM509 + 2 MNXM1107906 | cytosol_12 | - | HLV32_RS00465 or HLV32_RS00460 or HLV32_RS08840 | -
MNXR191196_c12 | 2 MNXM1 + 2 MNXM1107906 → MNXM735438 + MNXM732620 | cytosol_12 | - | - | -
MNXR96455_c12 | 2 MNXM732620 → 2 H2O + MNXM735438 | cytosol_12 | - | - | -
MNXR190547_c12 | MNXM735438 + 2 MNXM1104531 → 2 H2O + 2 MNXM1104781 | cytosol_12 | - | - | -
MNXR151686_c12 | MNXM1 + H2O + MNXM1104781 → MNXM726150 | cytosol_12 | - | - | -
MNXR151621_c12 | H2O + MNXM726150 → 2 MNXM1 + MNXM727276 + MNXM1105921 | cytosol_12 | - | - | -
MNXR145203_c12 | MNXM8 + MNXM1105921 → MNXM1 + MNXM10 + MNXM305 | cytosol_12 | - | HLV32_RS10585 | -
MNXR101871_c12 | MNXM1 + MNXM10 + MNXM12236 → MNXM8 + MNXM12233 | cytosol_12 | - | HLV32_RS11100 or (HLV32_RS05290 and HLV32_RS05260 and HLV32_RS05270 and HLV32_RS05275 and HLV32_RS05265) | -
MNXR152921_c12 | MNXM8 + MNXM733232 → MNXM1 + MNXM10 + MNXM20 | cytosol_12 | - | HLV32_RS01465 | -
MNXR101872_c12 | MNXM1 + MNXM10 + MNXM232 → MNXM8 + MNXM191 | cytosol_12 | - | HLV32_RS03270 | -
MNXR190634_c12 | MNXM8 + MNXM727276 + MNXM20 → MNXM13 + MNXM10 + MNXM1104774 | cytosol_12 | - | - | -
MNXR101876_c12 | MNXM1 + MNXM10 + MNXM2178 → MNXM8 + MNXM558 | cytosol_12 | - | HLV32_RS02680 | -
MNXR154641_c12 | MNXM1102072 + MNXM558 → 3 MNXM1 + MNXM1102167 + MNXM509 | cytosol_12 | - | - | -
MNXR152915_c12 | H2O + MNXM1102167 → MNXM168 + MNXM731817 | cytosol_12 | - | HLV32_RS07060 | -
MNXR146171_c12_r | MNXM168 + MNXM1108138 → MNXM9 + MNXM625 | cytosol_12 | - | - | -
MNXR97079_c12 | MNXM3 + MNXM625 → MNXM1 + MNXM40333 + MNXM432 | cytosol_12 | - | HLV32_RS01330 | -
MNXR96347_c12 | 2 MNXM1 + H2O + MNXM802 → MNXM144 + MNXM729302 + MNXM13 | cytosol_12 | - | HLV32_RS06775 | -
MNXR95768_c12_r | 2 MNXM729302 + MNXM13 + MNXM733673 → 2 MNXM1 + 2 H2O + MNXM584 | cytosol_12 | - | - | -
MNXR151144_c12 | MNXM1 + MNXM726915 → MNXM13 + MNXM829 | cytosol_12 | - | HLV32_RS10945 or HLV32_RS11760 | -
MNXR105091_c12_r | 2 MNXM729302 + MNXM13 + MNXM69 → 2 MNXM1 + H2O + MNXM733673 | cytosol_12 | - | - | -
MNXR96880_c12 | 2 MNXM1 + MNXM735438 + MNXM735625 → 2 H2O + 2 MNXM13 + MNXM351 | cytosol_12 | - | HLV32_RS05140 or HLV32_RS12365 | -
MNXR146729_c12_r | MNXM732620 + MNXM13 + MNXM738834 → 2 H2O + MNXM735438 + MNXM1105965 | cytosol_12 | - | - | -
MNXR146729_c12 | 2 H2O + MNXM735438 + MNXM1105965 → MNXM732620 + MNXM13 + MNXM738834 | cytosol_12 | - | HLV32_RS00160 | -
MNXR101486_c12 | MNXM732620 + MNXM738804 → H2O + MNXM8825 | cytosol_12 | - | HLV32_RS12120 | -
MNXR145595_c12 | MNXM741334 + MNXM8825 → H2O + MNXM729076 + MNXM738804 | cytosol_12 | - | HLV32_RS12120 | -
MNXR146526_c12 | MNXM1 + MNXM738702 + MNXM729076 → MNXM5 + MNXM741334 | cytosol_12 | - | HLV32_RS09750 | -
MNXR106443_c12 | H2O + MNXM5 + MNXM770 → 2 MNXM1 + MNXM738702 + MNXM20 | cytosol_12 | - | - | -
MNXR155392_c12 | MNXM1 + H2O + MNXM761 → MNXM729302 + MNXM158 | cytosol_12 | - | HLV32_RS04460 | -
MNXR188712_c12 | MNXM1104056 + MNXM158 → H2O + MNXM2276 | cytosol_12 | - | HLV32_RS08965 | -
MNXR188980_c12 | MNXM1104453 + MNXM158 → MNXM11 + MNXM1104823 | cytosol_12 | - | HLV32_RS04590 | -
MNXR97814_c12_r | MNXM1 + MNXM738702 + MNXM158 → MNXM5 + MNXM506 | cytosol_12 | - | HLV32_RS04560 or HLV32_RS06355 | -
MNXR97432_c12 | H2O + MNXM506 → MNXM1 + MNXM802 | cytosol_12 | - | HLV32_RS04450 or HLV32_RS07230 | -
MNXR97005_c12 | MNXM1 + MNXM738702 + MNXM738068 → MNXM1105732 + MNXM5 + MNXM124865 | cytosol_12 | - | HLV32_RS08275 | -
MNXR95698_c12 | MNXM1105732 + MNXM20 → MNXM23 + MNXM741173 | cytosol_12 | - | HLV32_RS10985 | -
MNXR153416_c12 | MNXM1 + MNXM23 + MNXM739945 → MNXM13 + MNXM622 | cytosol_12 | - | - | -
MNXR153413_c12 | MNXM1 + MNXM738702 + MNXM622 → MNXM5 + MNXM730435 | cytosol_12 | - | HLV32_RS10665 | -
MNXR97814_c12 | MNXM5 + MNXM506 → MNXM1 + MNXM738702 + MNXM158 | cytosol_12 | - | HLV32_RS12145 | -
MNXR153408_c12_r | MNXM158 + MNXM1108138 → MNXM9 + MNXM492 | cytosol_12 | - | HLV32_RS06840 | -
MNXR97817_c12 | MNXM3 + MNXM492 → MNXM1 + MNXM40333 + MNXM234 | cytosol_12 | - | - | -
MNXR97069_c12 | MNXM1 + MNXM854 → H2O + MNXM13 + MNXM770 | cytosol_12 | - | HLV32_RS07435 | -
MNXR97074_c12 | MNXM1 + MNXM840 + MNXM20 → MNXM741173 + MNXM361 | cytosol_12 | - | HLV32_RS07435 | -
MNXR97074_c12_r | MNXM741173 + MNXM361 → MNXM1 + MNXM840 + MNXM20 | cytosol_12 | - | - | -
MNXR155472_c12 | MNXM1 + H2O + MNXM1092497 → MNXM421 + MNXM331 | cytosol_12 | - | HLV32_RS07435 | -
MNXR100288_c12 | MNXM331 → MNXM741173 | cytosol_12 | - | HLV32_RS01475 or HLV32_RS11090 | -
MNXR95923_c12 | MNXM741173 + MNXM276 → MNXM1 + MNXM20 + MNXM738804 | cytosol_12 | - | - | -
MNXR190874_c12 | MNXM1 + MNXM529 → MNXM13 + MNXM1106164 | cytosol_12 | - | HLV32_RS07475 | -
MNXR188327_c12 | MNXM1 + MNXM1106164 → MNXM13 + MNXM943 | cytosol_12 | - | - | -
MNXR97139_c12 | MNXM20 + MNXM943 → MNXM1 + H2O + MNXM741173 + MNXM1438 | cytosol_12 | - | - | -
MNXR103138_c12 | 2 H2O + MNXM8 + MNXM1438 → MNXM1 + MNXM10 + MNXM792 | cytosol_12 | - | HLV32_RS05110 or HLV32_RS05115 | -
MNXR159744_c12 | H2O + MNXM10 → MNXM1093417 | cytosol_12 | - | HLV32_RS02680 | -
MNXR159748_c12_r | MNXM1093417 → MNXM1093418 | cytosol_12 | - | - | -
MNXR159747_c12 | MNXM40333 + MNXM1093418 → MNXM1 + MNXM9 + MNXM10 + MNXM728294 | cytosol_12 | - | HLV32_RS02680 | -
MNXR101879_c12 | MNXM1 + MNXM732620 + MNXM10 → 2 H2O + MNXM8 | cytosol_12 | - | HLV32_RS02680 | -
MNXR95708_c12 | MNXM8 + MNXM729800 → MNXM1 + MNXM10 + MNXM736417 | cytosol_12 | - | HLV32_RS00360 | -
MNXR102010_c12 | MNXM1 + MNXM735438 + MNXM10 → MNXM732620 + MNXM8 | cytosol_12 | - | HLV32_RS05220 | -
MNXR189722_c12 | MNXM732620 + MNXM738804 → H2O + MNXM1106044 | cytosol_12 | - | - | -
MNXR145591_c12 | MNXM741334 + MNXM1106044 → H2O + MNXM729076 + MNXM738804 | cytosol_12 | - | HLV32_RS12120 | -
MNXR188373_c12 | H2O + MNXM3 + MNXM738804 → MNXM9 + MNXM11 + MNXM1102072 | cytosol_12 | - | - | -
MNXR190674_c12 | MNXM1102072 + MNXM2178 → MNXM1 + MNXM1102167 + MNXM509 | cytosol_12 | - | - | -
MNXR190611_c12 | H2O + MNXM1102167 → MNXM1105760 + MNXM123 | cytosol_12 | - | HLV32_RS01310 or HLV32_RS07300 | -
MNXR190611_c12_r | MNXM1105760 + MNXM123 → H2O + MNXM1102167 | cytosol_12 | - | HLV32_RS00360 | -
MNXR190872_c12_r | MNXM1 + MNXM1102167 + MNXM3509 → MNXM1102072 + MNXM761 | cytosol_12 | - | none (spontaneous) | -
MNXR190872_c12 | MNXM1102072 + MNXM761 → MNXM1 + MNXM1102167 + MNXM3509 | cytosol_12 | - | HLV32_RS07435 | -
MNXR153304_c12 | MNXM1 + MNXM1103718 + MNXM90512 → MNXM11 + MNXM736325 | cytosol_12 | - | HLV32_RS00820 or HLV32_RS11315 | -
MNXR102591_c12 | MNXM736325 + MNXM66 → MNXM1 + MNXM1103302 + MNXM5271 | cytosol_12 | - | - | -
MNXR190904_c12_r | MNXM1 + MNXM1103302 + MNXM436 → MNXM1104207 + MNXM344 | cytosol_12 | - | HLV32_RS03720 or HLV32_RS04110 or HLV32_RS09525 or HLV32_RS10435 | -
MNXR190860_c12 | MNXM3 + MNXM1104207 → MNXM1 + MNXM40333 + MNXM1103302 | cytosol_12 | - | - | -
MNXR190200_c12 | MNXM1 + MNXM1103718 + MNXM731668 → MNXM11 + MNXM1104403 | cytosol_12 | - | HLV32_RS03670 or HLV32_RS05770 | -
MNXR145988_c12 | MNXM1104403 + MNXM66 → MNXM1 + MNXM1103302 + MNXM734044 | cytosol_12 | - | HLV32_RS06295 | -
MNXR153308_c12 | MNXM1 + MNXM1103718 + MNXM90510 → MNXM11 + MNXM736316 | cytosol_12 | - | HLV32_RS04200 | -
MNXR145990_c12 | MNXM736316 + MNXM66 → MNXM1 + MNXM1103302 + MNXM739994 | cytosol_12 | - | HLV32_RS06365 | -
MNXR153310_c12 | MNXM1 + MNXM1103718 + MNXM737489 → MNXM11 + MNXM736453 | cytosol_12 | - | HLV32_RS10670 | -
MNXR145992_c12 | MNXM736453 + MNXM66 → MNXM1 + MNXM1103302 + MNXM739997 | cytosol_12 | - | HLV32_RS02720 or HLV32_RS05060 | -
MNXR153312_c12 | MNXM1 + MNXM1103718 + MNXM90511 → MNXM11 + MNXM736319 | cytosol_12 | - | HLV32_RS06735 | -
MNXR102596_c12 | MNXM736319 + MNXM66 → MNXM1 + MNXM1103302 + MNXM5269 | cytosol_12 | - | HLV32_RS05110 or HLV32_RS05115 | -
MNXR155691_c12 | MNXM1 + H2O + MNXM266 → MNXM729302 + MNXM234 | cytosol_12 | - | HLV32_RS06730 or HLV32_RS11925 | -
MNXR102028_c12 | H2O + MNXM234 → MNXM9 + MNXM492 | cytosol_12 | - | - | -
MNXR153408_c12 | MNXM9 + MNXM492 → MNXM158 + MNXM1108138 | cytosol_12 | - | - | -
MNXR146101_c12 | MNXM1108138 → MNXM732594 | cytosol_12 | - | HLV32_RS08815 | -
MNXR153400_c12 | MNXM732594 → MNXM75 + MNXM739945 | cytosol_12 | - | - | -
MNXR144947_c12 | MNXM9 + MNXM8 + MNXM739945 → MNXM1 + MNXM10 + MNXM1108073 | cytosol_12 | - | HLV32_RS05605 | -
MNXR102303_c12 | 2 MNXM1 + MNXM10 + MNXM1105060 → MNXM8 + MNXM114 | cytosol_12 | - | HLV32_RS10910 | -
MNXR102218_c12_r | MNXM729302 + MNXM114 → MNXM741175 | cytosol_12 | - | HLV32_RS05110 or HLV32_RS05115 | -
MNXR102137_c12 | MNXM741175 + MNXM138 → MNXM1 + MNXM9 + MNXM732471 | cytosol_12 | - | HLV32_RS00670 or HLV32_RS08445 | -
MNXR97207_c12 | MNXM1 + H2O + MNXM704 → MNXM729302 + MNXM492 | cytosol_12 | - | - | -
MNXR152986_c12_r | MNXM729302 + MNXM337 → MNXM1 + H2O + MNXM188 + MNXM23 | cytosol_12 | - | - | -
MNXR134418_c12 | MNXM1 + MNXM738702 + MNXM807 → MNXM5 + MNXM480 | cytosol_12 | - | HLV32_RS07060 | -
MNXR188900_c12 | H2O + MNXM1104774 + MNXM480 → MNXM727276 + MNXM1563 | cytosol_12 | - | - | -
MNXR104301_c12_r | MNXM741173 + MNXM1563 → MNXM20 + MNXM729177 | cytosol_12 | - | HLV32_RS04060 or HLV32_RS10855 | -
MNXR95904_c12 | MNXM20 + MNXM792 → MNXM741173 + MNXM1410 | cytosol_12 | - | HLV32_RS12250 | -
MNXR102248_c12 | H2O + MNXM8 + MNXM1410 → 2 MNXM1 + MNXM10 + MNXM1021 | cytosol_12 | - | HLV32_RS10455 | -
MNXR157832_c12 | MNXM735438 + MNXM20 + MNXM1021 → MNXM13 + MNXM25 + MNXM733232 | cytosol_12 | - | HLV32_RS02215 or HLV32_RS02380 | -
MNXR153119_c12_r | MNXM25 + MNXM733506 → MNXM1104774 + MNXM732988 | cytosol_12 | - | HLV32_RS08005 or (HLV32_RS00110 and HLV32_RS00095) | -
MNXR153119_c12 | MNXM1104774 + MNXM732988 → MNXM25 + MNXM733506 | cytosol_12 | - | HLV32_RS02255 | -
MNXR104382_c12_r | MNXM1 + MNXM25 + MNXM123 → MNXM124865 + MNXM820 | cytosol_12 | - | HLV32_RS00950 or HLV32_RS03450 | -
MNXR152923_c12 | MNXM124865 + MNXM739518 → MNXM1 + MNXM26 + MNXM123 | cytosol_12 | - | HLV32_RS00850 or HLV32_RS13060 | -
MNXR97019_c12 | MNXM123 + MNXM737787 → H2O + MNXM319 | cytosol_12 | - | HLV32_RS11280 | -
MNXR97012_c12 | H2O + MNXM319 → MNXM729302 + MNXM159 + MNXM738068 | cytosol_12 | - | HLV32_RS04940 | -
MNXR104384_c12_r | MNXM1 + MNXM729302 + MNXM159 + MNXM25 → H2O + MNXM820 | cytosol_12 | - | - | -
MNXR104380_c12 | MNXM738068 + MNXM820 → MNXM1 + MNXM25 + MNXM319 | cytosol_12 | - | HLV32_RS06740 | -
MNXR190914_c12 | MNXM1 + MNXM738702 + MNXM281 → MNXM5 + MNXM1103936 | cytosol_12 | - | HLV32_RS07060 | -
MNXR188117_c12 | MNXM1103936 + MNXM737787 → H2O + MNXM29 + MNXM1102150 | cytosol_12 | - | HLV32_RS09030 | -
MNXR188456_c12 | MNXM5 + MNXM1102150 → MNXM738702 + MNXM511 | cytosol_12 | - | none (spontaneous) | -
MNXR188454_c12 | H2O + MNXM511 → MNXM1 + MNXM1102376 | cytosol_12 | - | HLV32_RS00635 | -
MNXR188454_c12_r | MNXM1 + MNXM1102376 → H2O + MNXM511 | cytosol_12 | - | - | -
MNXR188456_c12_r | MNXM738702 + MNXM511 → MNXM5 + MNXM1102150 | cytosol_12 | - | HLV32_RS05220 | -
MNXR188458_c12 | MNXM8 + MNXM1102150 → MNXM10 + MNXM511 | cytosol_12 | - | HLV32_RS08910 | -
MNXR195416_c12 | MNXM1 + MNXM10 + MNXM1467 → MNXM8 + MNXM1137654 | cytosol_12 | - | HLV32_RS10965 | -
MNXR152943_c12 | MNXM8 + MNXM732880 → MNXM1 + MNXM10 + MNXM310 | cytosol_12 | - | HLV32_RS00360 | -
MNXR149701_c12 | MNXM1 + MNXM10 + MNXM611 → MNXM8 + MNXM602 | cytosol_12 | - | HLV32_RS07075 | -
MNXR104379_c12 | MNXM3 + MNXM602 → MNXM1 + MNXM40333 + MNXM1265 | cytosol_12 | - | - | -
MNXR103226_c12 | MNXM73 + MNXM1265 → MNXM9 + MNXM1365 | cytosol_12 | - | HLV32_RS04695 or HLV32_RS12955 | -
MNXR96709_c12 | MNXM1365 → MNXM9 + MNXM337 | cytosol_12 | - | - | -
MNXR95440_c12 | MNXM337 + MNXM37 → MNXM741173 + MNXM1458 | cytosol_12 | - | HLV32_RS11210 | -
MNXR95436_c12 | MNXM1458 → MNXM1 + MNXM23 + MNXM421 | cytosol_12 | - | - | -
MNXR110946_c12 | MNXM1 + MNXM726805 → H2O + MNXM1091615 | cytosol_12 | - | HLV32_RS07060 | -
MNXR159798_c12 | H2O + MNXM1091615 → MNXM1 + MNXM727276 + MNXM552 | cytosol_12 | - | HLV32_RS07060 | -
MNXR97489_c12 | MNXM1 + MNXM738702 + MNXM936 → MNXM5 + MNXM114283 | cytosol_12 | - | - | -
MNXR97815_c12 | MNXM5 + MNXM772 → MNXM1 + MNXM738702 + MNXM386 | cytosol_12 | - | - | -
MNXR99561_c12 | 4 MNXM1 + MNXM735438 + 4 MNXM726711 → 2 H2O + 4 MNXM726712 | cytosol_12 | - | HLV32_RS07670 | -
MNXR157435_c12 | 2 MNXM1107753 + MNXM726712 → MNXM1107801 | cytosol_12 | - | HLV32_RS08665 | -
MNXR157435_c12_r | MNXM1107801 → 2 MNXM1107753 + MNXM726712 | cytosol_12 | - | - | -
MNXR153576_c12 | MNXM1 + MNXM738702 + MNXM727218 → MNXM5 + MNXM727502 | cytosol_12 | - | none (spontaneous) | -
MNXR99609_c12 | MNXM1 + MNXM5 + 2 MNXM169 → MNXM738702 + 2 MNXM178 | cytosol_12 | - | HLV32_RS00215 | -
MNXR188684_c12 | MNXM23 + MNXM727276 + 2 MNXM178 → MNXM1 + MNXM13 + MNXM1104266 + 2 MNXM169 | cytosol_12 | - | HLV32_RS10675 | -
MNXR190515_c12 | MNXM3 + MNXM1104266 + MNXM60 → MNXM1 + MNXM9 + MNXM40333 + MNXM1106093 | cytosol_12 | - | HLV32_RS05195 or (HLV32_RS03870 and HLV32_RS07770 and HLV32_RS12195) | -
MNXR188301_c12 | 23 MNXM1 + 16 MNXM738702 + MNXM1104266 + 8 MNXM1106093 → 7 H2O + 8 MNXM13 + 16 MNXM5 + MNXM236 + 9 MNXM727276 | cytosol_12 | - | HLV32_RS02770 | -
MNXR94776_c12 | MNXM3 + MNXM729358 + MNXM236 → MNXM11 + MNXM728294 + MNXM737492 | cytosol_12 | - | HLV32_RS11210 | -
MNXR190163_c12 | MNXM728294 + MNXM1103428 → MNXM40333 + MNXM1104559 | cytosol_12 | - | HLV32_RS03840 or HLV32_RS10780 | -
MNXR189751_c12 | MNXM3 + MNXM1104559 → MNXM40333 + MNXM1103428 | cytosol_12 | - | HLV32_RS03015 | -
MNXR189682_c12 | MNXM1103428 + MNXM1104207 → MNXM1 + MNXM1104559 + MNXM1103302 | cytosol_12 | - | HLV32_RS00455 or HLV32_RS00755 | -
MNXR190163_c12_r | MNXM40333 + MNXM1104559 → MNXM728294 + MNXM1103428 | cytosol_12 | - | HLV32_RS00360 | -
MNXR189906_c12 | MNXM1103428 + MNXM1103104 → MNXM1 + MNXM1104559 + MNXM1104823 | cytosol_12 | - | HLV32_RS00160 | -
MNXR97400_c12 | MNXM1 + MNXM738702 + MNXM617 → MNXM5 + MNXM281 | cytosol_12 | - | HLV32_RS09025 | -
MNXR192434_c12 | MNXM5 + MNXM1105858 → MNXM1 + MNXM738702 + MNXM1104491 | cytosol_12 | - | HLV32_RS10865 | -
MNXR188641_c12 | H2O + MNXM1104491 → MNXM1 + MNXM734080 | cytosol_12 | - | - | -
MNXR99896_c12 | MNXM1 + MNXM738702 + MNXM1280 → MNXM9 + MNXM5 + MNXM1093051 | cytosol_12 | - | HLV32_RS02085 or HLV32_RS04310 or HLV32_RS09740 or HLV32_RS11670 | -
MNXR153703_c12 | MNXM1093051 → MNXM1 + H2O + MNXM1105060 | cytosol_12 | - | HLV32_RS04590 | -
MNXR102302_c12 | 2 MNXM1 + MNXM738702 + MNXM1105060 → MNXM5 + MNXM114 | cytosol_12 | - | HLV32_RS10910 | -
MNXR100113_c12 | H2O + MNXM5 + MNXM1378 → 2 MNXM1 + MNXM738702 + MNXM1406 | cytosol_12 | - | HLV32_RS04120 | -
MNXR100114_c12 | H2O + MNXM1406 → MNXM192 + MNXM741173 | cytosol_12 | - | HLV32_RS01310 or HLV32_RS07300 or HLV32_RS11485 or (HLV32_RS03140 and HLV32_RS03135) or (HLV32_RS08520 and HLV32_RS12285) or (HLV32_RS03040 and HLV32_RS03035 and HLV32_RS03030 and HLV32_RS03025) | -
MNXR94991_c12_r | 2 MNXM1 + MNXM738702 + MNXM192 → H2O + MNXM5 + MNXM422 | cytosol_12 | - | - | -
MNXR100086_c12 | H2O + MNXM5 + MNXM741173 → MNXM1 + MNXM729302 + MNXM738702 + MNXM20 | cytosol_12 | - | HLV32_RS08780 or HLV32_RS11320 | -
MNXR144933_c12 | MNXM1 + MNXM1101474 + MNXM1106067 → MNXM11 + MNXM1104754 | cytosol_12 | - | - | -
MNXR152254_c12_r | MNXM1104754 → MNXM1104702 | cytosol_12 | - | - | -
MNXR152254_c12 | MNXM1104702 → MNXM1104754 | cytosol_12 | - | HLV32_RS10215 or HLV32_RS10220 or HLV32_RS10115 | -
MNXR152165_c12 | MNXM1 + MNXM1101474 + MNXM1106065 → MNXM11 + MNXM1104702 | cytosol_12 | - | - | -
MNXR144949_c12 | MNXM1 + MNXM738702 + MNXM1108073 → MNXM9 + MNXM5 + MNXM739945 | cytosol_12 | - | HLV32_RS05605 | -
MNXR100389_c12 | MNXM5 + MNXM734080 → MNXM13 + MNXM738702 + MNXM145 | cytosol_12 | - | HLV32_RS05645 | -
MNXR146192_c12 | MNXM145 + MNXM37 + MNXM739945 → MNXM1 + 3 H2O + MNXM9 + MNXM741173 + MNXM161 | cytosol_12 | - | HLV32_RS08095 | -
MNXR103368_c12 | H2O + MNXM161 → MNXM9 + MNXM311 | cytosol_12 | - | - | -
MNXR103361_c12 | MNXM3 + MNXM311 → MNXM1 + MNXM40333 + MNXM161 | cytosol_12 | - | HLV32_RS08100 | -
MNXR146192_c12_r | MNXM1 + 3 H2O + MNXM9 + MNXM741173 + MNXM161 → MNXM145 + MNXM37 + MNXM739945 | cytosol_12 | - | HLV32_RS01930 or HLV32_RS03685 or HLV32_RS06875 | -
MNXR104083_c12 | MNXM145 → MNXM186 | cytosol_12 | - | HLV32_RS10945 | -
MNXR160833_c12 | MNXM9 + MNXM186 → H2O + MNXM280 + MNXM739945 | cytosol_12 | - | HLV32_RS10450 or HLV32_RS10445 | -
MNXR95269_c12_r | MNXM40333 + MNXM280 → MNXM3 + MNXM26 | cytosol_12 | - | HLV32_RS00850 or HLV32_RS13060 | -
MNXR188880_c12 | MNXM1104774 + MNXM26 → MNXM25 + MNXM1104266 | cytosol_12 | - | - | -
MNXR147175_c12 | MNXM1104266 + MNXM458 → MNXM26 + MNXM1104300 | cytosol_12 | - | HLV32_RS03625 | -
MNXR145910_c12 | MNXM9 + MNXM1104300 → MNXM727276 + MNXM2105 | cytosol_12 | - | HLV32_RS00670 or HLV32_RS08445 | -
MNXR96349_c12_r | MNXM40333 + MNXM2105 → MNXM3 + MNXM458 | cytosol_12 | - | HLV32_RS04940 | -
MNXR94761_c12 | MNXM3 + MNXM3448 + MNXM1107900 → MNXM11 + MNXM728294 + MNXM739592 | cytosol_12 | - | - | -
MNXR190279_c12 | H2O + MNXM728294 → MNXM729302 + MNXM1101868 | cytosol_12 | - | HLV32_RS06940 | -
MNXR192666_c12 | MNXM1108206 + MNXM1103553 + MNXM1101868 → 2 MNXM1 + MNXM9 + MNXM1103285 + MNXM1103622 | cytosol_12 | - | - | -
MNXR190581_c12_r | MNXM40333 + MNXM1103285 → MNXM1103553 + MNXM728294 | cytosol_12 | - | HLV32_RS00360 | -
MNXR190862_c12 | MNXM1103553 + MNXM1104207 → MNXM1 + MNXM1103285 + MNXM1103302 | cytosol_12 | - | - | -
MNXR189187_c12_r | MNXM1 + MNXM1104880 + MNXM1103285 → MNXM1103553 + MNXM1103715 | cytosol_12 | - | none (spontaneous) | -
MNXR189187_c12 | MNXM1103553 + MNXM1103715 → MNXM1 + MNXM1104880 + MNXM1103285 | cytosol_12 | - | HLV32_RS06575 or HLV32_RS07940 or HLV32_RS09740 or (HLV32_RS06575 and HLV32_RS10735) or (HLV32_RS06575 and HLV32_RS11670) or (HLV32_RS00395 and HLV32_RS11670 and HLV32_RS11675) or (HLV32_RS00390 and HLV32_RS11670 and HLV32_RS11675) or (HLV32_RS00385 and HLV32_RS11670 and HLV32_RS11675) | -
MNXR188119_c12_r | MNXM40333 + MNXM1103285 → MNXM3 + MNXM1101285 | cytosol_12 | - | HLV32_RS08725 (can also be spontaneous) | -
MNXR188121_c12 | MNXM286 + MNXM1101285 → MNXM1103285 + MNXM735047 | cytosol_12 | - | HLV32_RS03425 | -
MNXR188121_c12_r | MNXM1103285 + MNXM735047 → MNXM286 + MNXM1101285 | cytosol_12 | - | HLV32_RS00170 | -